One subsystem of output_pathwaytools_ec042 (PaulineGHG/aucomana), a genome-scale metabolic model of an organism or community that the file does not name: 3 reactions and 12 genes.

- H+ + H2O + guanine → ammonium + xanthine in the cytosol. guanine deaminase, encoded by EC042_3095.
- xanthine + H2O + NAD+ ⇌ urate + NADH + H+ in the cytosol. xanthine dehydrogenase, encoded by (EC042_3079) or (EC042_0316) or (EC042_3078) or (EC042_0314) or (EC042_3077) or (EC042_0315).
- GMP + H2O → guanosine + phosphate in the cytosol. 5'-nucleotidase, encoded by (EC042_4870) or (EC042_0520) or (EC042_4316) or (EC042_2532) or (EC042_2938).

Subsystem: guanosine nucleotides degradation II